Lysine biosynthesis in an organism or community that the file does not name
Subsystem of bin62.mdl (vicru93/Community-scale-metabolic-modelling-in-AD), a genome-scale metabolic model of an organism or community that the file does not name. It holds 11 reactions and 24 genes.
The model file names no subsystems; reactions are grouped by the subsystem or pathway that their identifiers have in BiGG, VMH, KEGG or MetaCyc, so a group may be only a fragment of its pathway.

reaction | equation | compartment | EC | gene rule | PMID
rxn40037_c0: L-aspartate-4-semialdehyde hydro-lyase [adding pyruvate and cyclizing; (2S,4S)-4-hydroxy-2,3,4,5-tetrahydrodipicolinate-forming] | Pyruvate + L-Aspartate4-semialdehyde => H2O + H+ + (2S,4S)-4-Hydroxy-2,3,4,5-tetrahydrodipicolinate | cytosol | 4.3.3.7 | bin62.fa_assembly.RAST.CDS.428_mRNA and bin62.fa_assembly.RAST.CDS.1494_mRNA and bin62.fa_assembly.RAST.CDS.1357 and bin62.fa_assembly.RAST.CDS.1357_mRNA and bin62.fa_assembly.RAST.CDS.428 and bin62.fa_assembly.RAST.CDS.1494 and bin62.fa_assembly.RAST.CDS.1663 and bin62.fa_assembly.RAST.CDS.1663_mRNA | -
rxn02929_c0: 2,3,4,5-Tetrahydrodipicolinate:NADP+ oxidoreductase | NADPH + H+ + Dihydrodipicolinate => NADP + tetrahydrodipicolinate | cytosol | 1.3.1.26 | - | -
rxn03030_c0: Acetyl-CoA:L-2,3,4,5-tetrahydrodipicolinate N2-acetyltransferase | H2O + Acetyl-CoA + tetrahydrodipicolinate => CoA + L-2-Acetamido-6-oxopimelate | cytosol | 2.3.1.89 | - | -
rxn03086_c0: Acetyl-L,L-diaminopimelate aminotransferase | L-2-Acetamido-6-oxopimelate + L-Glutamate => 2-Oxoglutarate + N-acetyl-LL-2,6-diaminopimelate | cytosol | 2.6.1.- | - | -
rxn01972_c0: N6-Acetyl-LL-2,6-diaminoheptanedioate amidohydrolase | H2O + N-acetyl-LL-2,6-diaminopimelate <=> Acetate + LL-2,6-Diaminopimelate | cytosol | 3.5.1.47 | bin62.fa_assembly.RAST.CDS.952 and bin62.fa_assembly.RAST.CDS.1391 and bin62.fa_assembly.RAST.CDS.1391_mRNA and bin62.fa_assembly.RAST.CDS.952_mRNA | -
rxn01974_c0: LL-2,6-Diaminoheptanedioate 2-epimerase | LL-2,6-Diaminopimelate => meso-2,6-Diaminopimelate | cytosol | 5.1.1.7 | - | -
rxn02011_c0: UDP-N-acetylmuramoyl-L-alanyl-D-glutamate:(L)-meso-2,6-diaminoheptanedioate gamma-ligase (ADP-forming) | ATP + meso-2,6-Diaminopimelate + UDP-N-acetylmuramoyl-L-alanyl-D-glutamate => ADP + Phosphate + H+ + UDP-N-acetylmuramoyl-L-alanyl-D-gamma-glutamyl-meso-2-6-diaminopimelate | cytosol | 6.3.2.13 | (bin62.fa_assembly.RAST.CDS.928_mRNA and bin62.fa_assembly.RAST.CDS.928) or (bin62.fa_assembly.RAST.CDS.1811_mRNA and bin62.fa_assembly.RAST.CDS.1811) | -
rxn03164_c0: UDP-N-acetylmuramoyl-L-alanyl-D-glutamyl-meso-2,6-diaminoheptanedioate:D-alanyl-D-alanine ligase(ADP-forming) | ATP + Ala-Ala + UDP-N-acetylmuramoyl-L-alanyl-D-gamma-glutamyl-meso-2-6-diaminopimelate => ADP + Phosphate + H+ + UDP-N-acetylmuramoyl-L-alanyl-D-glutamyl-6-carboxy-L-lysyl-D-alanyl- D-alanine | cytosol | 6.3.2.10, 6.3.2.15 | bin62.fa_assembly.RAST.CDS.769 and bin62.fa_assembly.RAST.CDS.876_mRNA and bin62.fa_assembly.RAST.CDS.769_mRNA and bin62.fa_assembly.RAST.CDS.140 and bin62.fa_assembly.RAST.CDS.876 and bin62.fa_assembly.RAST.CDS.140_mRNA | -
rxn01991_c0: meso-2,6-diaminoheptanedioate:NADP+ oxidoreductase (deaminating) | H2O + NADP + meso-2,6-Diaminopimelate <=> NADPH + NH3 + H+ + L-2-Amino-6-oxopimelate | cytosol | 1.4.1.16 | bin62.fa_assembly.RAST.CDS.1256 and bin62.fa_assembly.RAST.CDS.1256_mRNA | -
rxn03012_c0: rxn03012 | L-2-Amino-6-oxopimelate => H2O + H+ + tetrahydrodipicolinate | cytosol | 3.5.99.- | - | -
rxn00313_c0: meso-2,6-diaminoheptanedioate carboxy-lyase (L-lysine-forming) | H+ + meso-2,6-Diaminopimelate => CO2 + L-Lysine | cytosol | 4.1.1.20 | - | -

Genes: bin62.fa_assembly.RAST.CDS.952, bin62.fa_assembly.RAST.CDS.1391, bin62.fa_assembly.RAST.CDS.1391_mRNA, bin62.fa_assembly.RAST.CDS.952_mRNA, bin62.fa_assembly.RAST.CDS.928_mRNA, bin62.fa_assembly.RAST.CDS.928, bin62.fa_assembly.RAST.CDS.1811_mRNA, bin62.fa_assembly.RAST.CDS.1811, bin62.fa_assembly.RAST.CDS.1256, bin62.fa_assembly.RAST.CDS.1256_mRNA, bin62.fa_assembly.RAST.CDS.769, bin62.fa_assembly.RAST.CDS.876_mRNA, bin62.fa_assembly.RAST.CDS.769_mRNA, bin62.fa_assembly.RAST.CDS.140, bin62.fa_assembly.RAST.CDS.876, bin62.fa_assembly.RAST.CDS.140_mRNA, bin62.fa_assembly.RAST.CDS.428_mRNA, bin62.fa_assembly.RAST.CDS.1494_mRNA, bin62.fa_assembly.RAST.CDS.1357, bin62.fa_assembly.RAST.CDS.1357_mRNA, bin62.fa_assembly.RAST.CDS.428, bin62.fa_assembly.RAST.CDS.1494, bin62.fa_assembly.RAST.CDS.1663, bin62.fa_assembly.RAST.CDS.1663_mRNA